One subsystem of AGORA2 Escherichia coli P0302308 4, a genome-scale metabolic model of Escherichia coli P0302308 4, version 2.01: 27 reactions and 24 genes.

reaction | equation | compartment | EC | gene rule | PMID
5-dehydro-D-gluconate reductase | 5-Dehydro-D-gluconate + H+ + NADPH <-> D-gluconate + NADP+ | cytosol | 1.1.1.69 | - | -
gluconokinase | ATP + D-gluconate -> 6-Phospho-D-gluconate + ADP + H+ | cytosol | 2.7.1.12 | ECP03023084_RS04845 | -
6-phosphogluconate dehydratase | 6-Phospho-D-gluconate -> 2-Dehydro-3-deoxy-D-gluconate 6-phosphate + H2O | cytosol | 4.2.1.12 | 1116156.3.2446_2.peg | -
2-dehydro-3-deoxy-phosphogluconate aldolase | 2-Dehydro-3-deoxy-D-gluconate 6-phosphate -> Glyceraldehyde 3-phosphate + Pyruvate | cytosol | 4.1.2.14 | - | -
2-Deoxy-D-ribose-5-phosphate acetaldehyde-lyase | 2-deoxy-D-ribose 5-phosphate(2-) <-> Acetaldehyde + Glyceraldehyde 3-phosphate | cytosol | 4.1.2.4 | ECP03023084_RS00105 | -
Transaldolase | Glyceraldehyde 3-phosphate + Sedoheptulose 7-phosphate <-> D-Erythrose 4-phosphate + D-Fructose 6-phosphate | cytosol | 2.2.1.2 | 1116156.3.3048_41.peg or 1116156.3.564_41.peg | -
Sedoheptulose 1,7-bisphosphate D-glyceraldehyde-3-phosphate-lyase | Sedoheptulose 1,7-bisphosphate <-> Dihydroxyacetone phosphate + D-Erythrose 4-phosphate | cytosol | 4.1.2.13 | (ECP03023084_RS29650 or ECP03023084_RS07335) or ECP03023084_RS11240 | -
Transketolase | D-Erythrose 4-phosphate + D-xylulose 5-phosphate(2-) <-> D-Fructose 6-phosphate + Glyceraldehyde 3-phosphate | cytosol | 2.2.1.1 | 1116156.3.3049_42.peg or 1116156.3.3540_42.peg | -
Transketolase | alpha-D-Ribose 5-phosphate + D-xylulose 5-phosphate(2-) <-> Glyceraldehyde 3-phosphate + Sedoheptulose 7-phosphate | cytosol | 2.2.1.1 | 1116156.3.3049_42.peg or 1116156.3.3540_42.peg | -
ATPSedoheptulose 7-phosphate 1-phosphotransferase | ATP + Sedoheptulose 7-phosphate -> ADP + H+ + Sedoheptulose 1,7-bisphosphate | cytosol | 2.7.1.11 | ECP03023084_RS02525 | -
Phosphogluconate Dehydrogenase | 6-Phospho-D-gluconate + NADP+ -> CO2 + NADPH + D-ribulose 5-phosphate(2-) | cytosol | 1.1.1.351, 1.1.1.44 | 1116156.3.2639_18.peg | -
Ribulose 5-Phosphate 3-Epimerase | D-ribulose 5-phosphate(2-) <-> D-xylulose 5-phosphate(2-) | cytosol | 5.1.3.1 | ECP03023084_RS05100 | -
Ribose-5-Phosphate Isomerase | alpha-D-Ribose 5-phosphate <-> D-ribulose 5-phosphate(2-) | cytosol | 5.3.1.6 | 1116156.3.4719_40.peg | -
Deoxyribokinase | ATP + 2-deoxy-D-ribose -> 2-deoxy-D-ribose 5-phosphate(2-) + ADP + H+ | cytosol | 2.7.1.15 | ECP03023084_RS00640 or ECP03023084_RS03300 | -
2-Deoxy-D-Ribose 1-Phosphate 1, 5-Phosphomutase Ec:5.4.2.7 | 2-Deoxy-D-ribose 1-phosphate <-> 2-deoxy-D-ribose 5-phosphate(2-) | cytosol | 5.4.2.7 | ECP03023084_RS00095 | -
glucose 6-phosphate dehydrogenase | D-Glucose 6-phosphate + NADP+ -> 6-phospho-D-glucono-1,5-lactone + H+ + NADPH | cytosol | - | ECP03023084_RS12420 | -
6-Phosphogluconolactonase | 6-phospho-D-glucono-1,5-lactone + H2O -> 6-Phospho-D-gluconate + H+ | cytosol | 3.1.1.31 | 1116156.3.1305_32.peg | -
Glucose dehydrogenase (ubiquinone-8 as acceptor), periplasmatic | D-glucose [periplasm] + H2O [periplasm] + Ubiquinone-8 [cytosol] -> D-gluconate [periplasm] + H+ [periplasm] + Ubiquinol-8 [cytosol] | several | - | - | -
beta-D-Glucose:quinone 1-oxoreductase (menaquinone) | beta D-glucose + Menaquinone 8 <-> Gluconolactone + Menaquinol 8 | cytosol | - | 1116156.3.84_17.peg | -
beta-D-Glucose:quinone 1-oxoreductase (ubiquinone), irreversible | beta D-glucose + Ubiquinone-8 -> Gluconolactone + Ubiquinol-8 | cytosol | - | 1116156.3.84_17.peg | -
L-idonate 5-dehydrogenase | 5-Dehydro-D-gluconate + H+ + NADH <-> L-Idonate + NAD+ | cytosol | 1.1.1.264 | - | -
Phosphopentomutase | alpha-D-Ribose 1-phosphate <-> alpha-D-Ribose 5-phosphate | cytosol | 5.4.2.-, 5.4.2.2, 5.4.2.7 | ECP03023084_RS00095 | -
Phosphoribosylpyrophosphate Synthetase | ATP + alpha-D-Ribose 5-phosphate <-> AMP + H+ + 5-Phospho-alpha-D-ribose 1-diphosphate | cytosol | 2.7.6.1 | ECP03023084_RS15365 | -
Ribokinase | ATP + D-ribose -> ADP + H+ + alpha-D-Ribose 5-phosphate | cytosol | 2.7.1.15 | ECP03023084_RS03300 or ECP03023084_RS00640 | -
D-Ribulokinase | ATP + D-ribulose -> ADP + H+ + D-ribulose 5-phosphate(2-) | cytosol | 2.7.1.47 | ECP03023084_RS21170 or ECP03023084_RS07955 | -
L-ribulokinase (L-ribulose) | ATP + L-Ribulose -> ADP + H+ + L-Ribulose 5-phosphate | cytosol | 2.7.1.16 | ECP03023084_RS21170 | -
Xylulokinase | ATP + D-xylulose -> ADP + H+ + D-xylulose 5-phosphate(2-) | cytosol | 2.7.1.17 | ECP03023084_RS04225 | -

Subsystem: Pentose phosphate pathway